HS_578T (SysBioChalmers/EnzymeConstrained_humanModels): Transport reactions (part 4 of 9)
Organism: Homo sapiens
1812 reactions and 332 genes.

- tryptophan [cytosol] + valine [extracellular] <=> tryptophan [extracellular] + valine [cytosol]. HMR_5529, encoded by SLC7A5 or ABCA1. PMID 14770309, 14770310.
- tryptophan [cytosol] <=> tryptophan [extracellular]. HMR_5080, encoded by SLC7A2 or SLC7A5 or SLC36A1 or SLC7A1 or SLC43A1 or SLC43A2. PMID 12930836, 16288981, 911815, 10049700, 10574970, 11389679, 11557028, 11564694, 12824232, 14574404.
- tryptophan [cytosol] + tyrosine [extracellular] <=> tryptophan [extracellular] + tyrosine [cytosol]. HMR_5524, encoded by SLC7A5. PMID 14770309, 14770310.
- Na+ [extracellular] + tryptophan [extracellular] + tyrosine [cytosol] => Na+ [cytosol] + tryptophan [cytosol] + tyrosine [extracellular]. HMR_5668, encoded by SLC7A6 or SLC7A5. PMID 14770309, 14770310.
- Na+ [extracellular] + tryptophan [cytosol] + tyrosine [extracellular] => Na+ [cytosol] + tryptophan [extracellular] + tyrosine [cytosol]. HMR_5697, encoded by SLC7A6. PMID 14770309, 14770310.
- Na+ [extracellular] + tryptophan [extracellular] + valine [cytosol] => Na+ [cytosol] + tryptophan [cytosol] + valine [extracellular]. HMR_5673, encoded by SLC7A6 or SLC7A5. PMID 14770309, 14770310.
- Na+ [extracellular] + tryptophan [cytosol] + valine [extracellular] => Na+ [cytosol] + tryptophan [extracellular] + valine [cytosol]. HMR_5772, encoded by SLC7A6. PMID 14770309, 14770310.
- lysine [cytosol] + Na+ [extracellular] + tryptophan [extracellular] => lysine [extracellular] + Na+ [cytosol] + tryptophan [cytosol]. HMR_5852, encoded by SLC7A6. PMID 14770309, 14770310.
- tryptophan [cytosol] + 3-hydroxy-L-kynurenine [extracellular] <=> 3-hydroxy-L-kynurenine [cytosol] + tryptophan [extracellular]. Transport of 3-Hydroxy-L-Kynurenine, encoded by SLC7A5.
- arginine [cytosol] + Na+ [extracellular] + tryptophan [extracellular] => arginine [extracellular] + Na+ [cytosol] + tryptophan [cytosol]. HMR_5853, encoded by SLC7A6. PMID 14770309, 14770310.
- Na+ [extracellular] + ornithine [cytosol] + tryptophan [extracellular] => Na+ [cytosol] + ornithine [extracellular] + tryptophan [cytosol]. HMR_5854, encoded by SLC7A6. PMID 14770309, 14770310.
- histidine [cytosol] + Na+ [extracellular] + tryptophan [extracellular] => histidine [extracellular] + Na+ [cytosol] + tryptophan [cytosol]. HMR_5855, encoded by SLC7A6. PMID 14770309, 14770310.
- citrulline [cytosol] + Na+ [extracellular] + tryptophan [extracellular] => citrulline [extracellular] + Na+ [cytosol] + tryptophan [cytosol]. HMR_5856, encoded by SLC7A6. PMID 14770309, 14770310.
- tyrosine [cytosol] + valine [extracellular] <=> tyrosine [extracellular] + valine [cytosol]. HMR_5546, encoded by SLC7A5. PMID 14770309, 14770310.
- tyrosine [cytosol] <=> tyrosine [extracellular]. HMR_5074, encoded by SLC7A2 or SLC7A5 or SLC36A1 or SLC7A1 or SLC43A1 or SLC43A2. PMID 12930836, 16288981, 911815, 10049700, 10574970, 11389679, 11557028, 11564694, 12824232, 14574404.
- Na+ [extracellular] + tyrosine [extracellular] + valine [cytosol] => Na+ [cytosol] + tyrosine [cytosol] + valine [extracellular]. HMR_5703, encoded by SLC7A6. PMID 14770309, 14770310.
- Na+ [extracellular] + tyrosine [cytosol] + valine [extracellular] => Na+ [cytosol] + tyrosine [extracellular] + valine [cytosol]. HMR_5774, encoded by SLC7A6. PMID 14770309, 14770310.
- lysine [cytosol] + Na+ [extracellular] + tyrosine [extracellular] => lysine [extracellular] + Na+ [cytosol] + tyrosine [cytosol]. HMR_5862, encoded by SLC7A6. PMID 14770309, 14770310.
- arginine [cytosol] + Na+ [extracellular] + tyrosine [extracellular] => arginine [extracellular] + Na+ [cytosol] + tyrosine [cytosol]. HMR_5863, encoded by SLC7A6. PMID 14770309, 14770310.
- Na+ [extracellular] + ornithine [cytosol] + tyrosine [extracellular] => Na+ [cytosol] + ornithine [extracellular] + tyrosine [cytosol]. HMR_5864, encoded by SLC7A6. PMID 14770309, 14770310.
- histidine [cytosol] + Na+ [extracellular] + tyrosine [extracellular] => histidine [extracellular] + Na+ [cytosol] + tyrosine [cytosol]. HMR_5865, encoded by SLC7A6. PMID 14770309, 14770310.
- citrulline [cytosol] + Na+ [extracellular] + tyrosine [extracellular] => citrulline [extracellular] + Na+ [cytosol] + tyrosine [cytosol]. HMR_5866, encoded by SLC7A6. PMID 14770309, 14770310.
- lysine [cytosol] + Na+ [extracellular] + valine [extracellular] => lysine [extracellular] + Na+ [cytosol] + valine [cytosol]. HMR_5887, encoded by SLC7A6. PMID 14770309, 14770310.
- arginine [cytosol] + Na+ [extracellular] + valine [extracellular] => arginine [extracellular] + Na+ [cytosol] + valine [cytosol]. HMR_5888, encoded by SLC7A6. PMID 14770309, 14770310.
- Na+ [extracellular] + ornithine [cytosol] + valine [extracellular] => Na+ [cytosol] + ornithine [extracellular] + valine [cytosol]. HMR_5889, encoded by SLC7A6. PMID 14770309, 14770310.
- histidine [cytosol] + Na+ [extracellular] + valine [extracellular] => histidine [extracellular] + Na+ [cytosol] + valine [cytosol]. HMR_5890, encoded by SLC7A6. PMID 14770309, 14770310.
- citrulline [cytosol] + Na+ [extracellular] + valine [extracellular] => citrulline [extracellular] + Na+ [cytosol] + valine [cytosol]. HMR_5891, encoded by SLC7A6. PMID 14770309, 14770310.
- chloride [extracellular] + 2 Na+ [extracellular] + valine [extracellular] => chloride [cytosol] + 2 Na+ [cytosol] + valine [cytosol]. HMR_9598, encoded by SLC6A9 or SLC6A14.
- lysine [cytosol] + Na+ [extracellular] + phenylalanine [extracellular] => lysine [extracellular] + Na+ [cytosol] + phenylalanine [cytosol]. HMR_5857, encoded by SLC7A6. PMID 14770309, 14770310.
- arginine [cytosol] + Na+ [extracellular] + phenylalanine [extracellular] => arginine [extracellular] + Na+ [cytosol] + phenylalanine [cytosol]. HMR_5858, encoded by SLC7A6. PMID 14770309, 14770310.
- Na+ [extracellular] + ornithine [cytosol] + phenylalanine [extracellular] => Na+ [cytosol] + ornithine [extracellular] + phenylalanine [cytosol]. HMR_5859, encoded by SLC7A6. PMID 14770309, 14770310.
- histidine [cytosol] + Na+ [extracellular] + phenylalanine [extracellular] => histidine [extracellular] + Na+ [cytosol] + phenylalanine [cytosol]. HMR_5860, encoded by SLC7A6. PMID 14770309, 14770310.
- citrulline [cytosol] + Na+ [extracellular] + phenylalanine [extracellular] => citrulline [extracellular] + Na+ [cytosol] + phenylalanine [cytosol]. HMR_5861, encoded by SLC7A6. PMID 14770309, 14770310.
- arginine [cytosol] + H+ [extracellular] + phenylalanine [extracellular] => arginine [extracellular] + H+ [cytosol] + phenylalanine [cytosol]. Transport of Phenylalanine by Y+Lat1 Or Y+Lat2 with Symport of H, encoded by SLC7A6 and SLC3A2. PMID 11546643, 18195088.
- arginine [cytosol] + Na+ [extracellular] + serine [extracellular] => arginine [extracellular] + Na+ [cytosol] + serine [cytosol]. HMR_5843, encoded by SLC7A6. PMID 14770309, 14770310.
- Na+ [extracellular] + ornithine [cytosol] + serine [extracellular] => Na+ [cytosol] + ornithine [extracellular] + serine [cytosol]. HMR_5844, encoded by SLC7A6. PMID 14770309, 14770310.
- citrulline [cytosol] + Na+ [extracellular] + serine [extracellular] => citrulline [extracellular] + Na+ [cytosol] + serine [cytosol]. HMR_5846, encoded by SLC7A6. PMID 14770309, 14770310.
- H+ [extracellular] + serine [extracellular] => H+ [cytosol] + serine [cytosol]. HMR_6374, encoded by SLC36A1 or SLC36A4. PMID 12748860.
- Na+ [extracellular] + serine [extracellular] => Na+ [cytosol] + serine [cytosol]. HMR_6375, encoded by SLC38A1 or SLC38A2 or SLC6A14. PMID 12845534, 10823827, 11452978, 15632147.
- H+ [cytosol] + Na+ [extracellular] + serine [extracellular] => H+ [extracellular] + Na+ [cytosol] + serine [cytosol]. HMR_6381, encoded by SLC38A1 or SLC38A2 or SLC6A14. PMID 12845534.
- chloride [extracellular] + 2 Na+ [extracellular] + serine [extracellular] => chloride [cytosol] + 2 Na+ [cytosol] + serine [cytosol]. HMR_9600, encoded by SLC6A9 or SLC6A14.
- cysteine [extracellular] + histidine [cytosol] + Na+ [extracellular] => cysteine [cytosol] + histidine [extracellular] + Na+ [cytosol]. HMR_5870, encoded by SLC7A6. PMID 14770309, 14770310.
- asparagine [extracellular] + histidine [cytosol] + Na+ [extracellular] => asparagine [cytosol] + histidine [extracellular] + Na+ [cytosol]. HMR_5885, encoded by SLC7A6. PMID 14770309, 14770310.
- histidine [cytosol] + homoserine [extracellular] + Na+ [extracellular] => histidine [extracellular] + homoserine [cytosol] + Na+ [cytosol]. HMR_5900, encoded by SLC7A6. PMID 14770309, 14770310.
- histidine [cytosol] + isoleucine [extracellular] + Na+ [extracellular] => histidine [extracellular] + isoleucine [cytosol] + Na+ [cytosol]. HMR_5905, encoded by SLC7A6. PMID 14770309, 14770310.
- H+ [cytosol] + histidine [cytosol] + ornithine [mitochondria] => H+ [mitochondria] + histidine [mitochondria] + ornithine [cytosol]. HMR_6313, encoded by SLC25A15. PMID 14598172.
- histidine [mitochondria] + ornithine [cytosol] + H+ [inner mitochondria] => H+ [mitochondria] + histidine [cytosol] + ornithine [mitochondria]. HMR_6314, encoded by SLC25A15. PMID 14598172.
- H+ [cytosol] + ornithine [mitochondria] => H+ [mitochondria] + ornithine [cytosol]. HMR_5105, encoded by SLC25A15. PMID 14598172, 8132483.
- alanine [extracellular] + Na+ [extracellular] + ornithine [cytosol] => alanine [cytosol] + Na+ [cytosol] + ornithine [extracellular]. HMR_5834, encoded by SLC7A6. PMID 14770309, 14770310.
- glutamine [extracellular] + Na+ [extracellular] + ornithine [cytosol] => glutamine [cytosol] + Na+ [cytosol] + ornithine [extracellular]. HMR_5839, encoded by SLC7A6. PMID 14770309, 14770310.
- asparagine [extracellular] + Na+ [extracellular] + ornithine [cytosol] => asparagine [cytosol] + Na+ [cytosol] + ornithine [extracellular]. HMR_5884, encoded by SLC7A6. PMID 14770309, 14770310.
- homoserine [extracellular] + Na+ [extracellular] + ornithine [cytosol] => homoserine [cytosol] + Na+ [cytosol] + ornithine [extracellular]. HMR_5899, encoded by SLC7A6. PMID 14770309, 14770310.
- isoleucine [extracellular] + Na+ [extracellular] + ornithine [cytosol] => isoleucine [cytosol] + Na+ [cytosol] + ornithine [extracellular]. HMR_5904, encoded by SLC7A6. PMID 14770309, 14770310.
- lysine [mitochondria] + ornithine [cytosol] + H+ [inner mitochondria] => H+ [mitochondria] + lysine [cytosol] + ornithine [mitochondria]. HMR_6301, encoded by SLC25A15. PMID 14598172.
- homoserine [extracellular] + lysine [cytosol] + Na+ [extracellular] => homoserine [cytosol] + lysine [extracellular] + Na+ [cytosol]. HMR_5897, encoded by SLC7A6. PMID 14770309, 14770310.
- lysine [cytosol] + ornithine [mitochondria] + H+ [inner mitochondria] => H+ [mitochondria] + lysine [mitochondria] + ornithine [cytosol]. HMR_6302, encoded by SLC25A15. PMID 14598172.
- H+ [cytosol] + lysine [mitochondria] => H+ [mitochondria] + lysine [cytosol]. HMR_6321, encoded by SLC25A15. PMID 14598172, 8132483.
- arginine [mitochondria] + ornithine [cytosol] + H+ [inner mitochondria] => arginine [cytosol] + H+ [mitochondria] + ornithine [mitochondria]. HMR_6307, encoded by SLC25A15. PMID 14598172.
- arginine [cytosol] + asparagine [extracellular] + Na+ [extracellular] => arginine [extracellular] + asparagine [cytosol] + Na+ [cytosol]. HMR_5883, encoded by SLC7A6. PMID 14770309, 14770310.
- arginine [cytosol] + homoserine [extracellular] + Na+ [extracellular] => arginine [extracellular] + homoserine [cytosol] + Na+ [cytosol]. HMR_5898, encoded by SLC7A6. PMID 14770309, 14770310.
- arginine [cytosol] + isoleucine [extracellular] + Na+ [extracellular] => arginine [extracellular] + isoleucine [cytosol] + Na+ [cytosol]. HMR_5903, encoded by SLC7A6. PMID 14770309, 14770310.
- arginine [cytosol] + ornithine [mitochondria] + H+ [inner mitochondria] => arginine [mitochondria] + H+ [mitochondria] + ornithine [cytosol]. HMR_6308, encoded by SLC25A15. PMID 14598172.
- arginine [mitochondria] + H+ [cytosol] => arginine [cytosol] + H+ [mitochondria]. HMR_6324, encoded by SLC25A15. PMID 14598172, 8132483.
- arginine [cytosol] + H+ [inner mitochondria] => arginine [mitochondria] + H+ [mitochondria]. HMR_6323, encoded by SLC25A15. PMID 14598172, 18406340.
- arginine [cytosol] + H+ [mitochondria] <=> arginine [mitochondria] + H+ [cytosol]. Arginine Mitochondrial Transport via Ornithine Carrier (EC 4.3.2.1), encoded by SLC25A15. PMID 14598172.
- alanine [extracellular] + arginine [cytosol] + H+ [extracellular] => alanine [cytosol] + arginine [extracellular] + H+ [cytosol]. Transport of Alanine by Y+Lat1 Or Y+Lat2 with Symporter of H, encoded by SLC7A6 and SLC3A2. PMID 11546643, 18195088.
- arginine [cytosol] + glutamine [extracellular] + H+ [extracellular] => arginine [extracellular] + glutamine [cytosol] + H+ [cytosol]. Transport of Glutamine by Y+Lat1 Or Y+Lat2 with Symporter of H, encoded by SLC7A6 and SLC3A2. PMID 11546643, 18195088.
- arginine [cytosol] + H+ [extracellular] + leucine [extracellular] => arginine [extracellular] + H+ [cytosol] + leucine [cytosol]. Transport of Leucine by Y+Lat1 Or Y+Lat2 with Symporter of H, encoded by SLC7A6 and SLC3A2. PMID 11546643, 18195088.
- citrulline [mitochondria] + ornithine [cytosol] + H+ [inner mitochondria] => citrulline [cytosol] + H+ [mitochondria] + ornithine [mitochondria]. HMR_6317, encoded by SLC25A15. PMID 14598172.
- citrulline [cytosol] + glycine [extracellular] + Na+ [extracellular] => citrulline [extracellular] + glycine [cytosol] + Na+ [cytosol]. HMR_5831, encoded by SLC7A6. PMID 14770309, 14770310.
- alanine [extracellular] + citrulline [cytosol] + Na+ [extracellular] => alanine [cytosol] + citrulline [extracellular] + Na+ [cytosol]. HMR_5836, encoded by SLC7A6. PMID 14770309, 14770310.
- citrulline [cytosol] + glutamine [extracellular] + Na+ [extracellular] => citrulline [extracellular] + glutamine [cytosol] + Na+ [cytosol]. HMR_5841, encoded by SLC7A6. PMID 14770309, 14770310.
- citrulline [cytosol] + cysteine [extracellular] + Na+ [extracellular] => citrulline [extracellular] + cysteine [cytosol] + Na+ [cytosol]. HMR_5871, encoded by SLC7A6. PMID 14770309, 14770310.
- citrulline [cytosol] + leucine [extracellular] + Na+ [extracellular] => citrulline [extracellular] + leucine [cytosol] + Na+ [cytosol]. HMR_5876, encoded by SLC7A6. PMID 14770309, 14770310.
- asparagine [extracellular] + citrulline [cytosol] + Na+ [extracellular] => asparagine [cytosol] + citrulline [extracellular] + Na+ [cytosol]. HMR_5886, encoded by SLC7A6. PMID 14770309, 14770310.
- citrulline [cytosol] + homoserine [extracellular] + Na+ [extracellular] => citrulline [extracellular] + homoserine [cytosol] + Na+ [cytosol]. HMR_5901, encoded by SLC7A6. PMID 14770309, 14770310.
- citrulline [cytosol] + isoleucine [extracellular] + Na+ [extracellular] => citrulline [extracellular] + isoleucine [cytosol] + Na+ [cytosol]. HMR_5906, encoded by SLC7A6. PMID 14770309, 14770310.
- citrulline [cytosol] + H+ [cytosol] + ornithine [mitochondria] => citrulline [mitochondria] + H+ [mitochondria] + ornithine [cytosol]. HMR_6318, encoded by SLC25A15. PMID 14598172.
- citrulline [mitochondria] + H+ [inner mitochondria] => citrulline [cytosol] + H+ [mitochondria]. HMR_6327, encoded by SLC25A15. PMID 14598172, 8132483.
- citrulline [mitochondria] <=> citrulline [cytosol]. Citrulline Mitochondrial Transport via Proton Antiport (EC 3.2.1.14), encoded by SLC25A15. PMID 14598172.
- chloride [extracellular] + leucine [extracellular] + 2 Na+ [extracellular] => chloride [cytosol] + leucine [cytosol] + 2 Na+ [cytosol]. HMR_9595, encoded by SLC6A9 or SLC6A14.
- chloride [extracellular] + isoleucine [extracellular] + 2 Na+ [extracellular] => chloride [cytosol] + isoleucine [cytosol] + 2 Na+ [cytosol]. HMR_9594, encoded by SLC6A9 or SLC6A14.
- homoserine [extracellular] + Na+ [extracellular] => homoserine [cytosol] + Na+ [cytosol]. HMR_6379, encoded by SLC7A2 or SLC7A1. PMID 12845534, 10823827, 11452978, 15632147.
- H+ [cytosol] + homoserine [extracellular] + Na+ [extracellular] => H+ [extracellular] + homoserine [cytosol] + Na+ [cytosol]. HMR_6383, encoded by SLC7A2 or SLC7A1. PMID 12845534.
- glutamine [extracellular] + H+ [cytosol] + Na+ [extracellular] => glutamine [cytosol] + H+ [extracellular] + Na+ [cytosol]. HMR_6380, encoded by SLC38A1 or SLC38A2 or SLC6A14. PMID 12845534.
- glycine [extracellular] + H+ [extracellular] => glycine [cytosol] + H+ [cytosol]. HMR_6371, encoded by SLC36A1 or SLC36A4. PMID 12748860.
- chloride [extracellular] + glycine [extracellular] + Na+ [extracellular] => chloride [cytosol] + glycine [cytosol] + Na+ [cytosol]. HMR_9616, encoded by SLC6A9.
- cysteine [extracellular] + Na+ [extracellular] => cysteine [cytosol] + Na+ [cytosol]. HMR_6377, encoded by SLC1A5 or SLC1A4 or SLC6A14. PMID 12845534, 10823827, 11452978, 15632147.
- chloride [extracellular] + cysteine [extracellular] + 2 Na+ [extracellular] => chloride [cytosol] + cysteine [cytosol] + 2 Na+ [cytosol]. HMR_9599, encoded by SLC6A9 or SLC6A14.
- asparagine [extracellular] + H+ [cytosol] + Na+ [extracellular] => asparagine [cytosol] + H+ [extracellular] + Na+ [cytosol]. HMR_6382, encoded by SLC38A1 or SLC38A2 or SLC6A14. PMID 12845534.
- alanine [extracellular] + H+ [extracellular] => alanine [cytosol] + H+ [cytosol]. HMR_6372, encoded by SLC36A1 or SLC36A4. PMID 12748860.
- alanine [extracellular] + chloride [extracellular] + 2 Na+ [extracellular] => alanine [cytosol] + chloride [cytosol] + 2 Na+ [cytosol]. HMR_9591, encoded by SLC6A9 or SLC6A14.
- alanine [extracellular] + Na+ [extracellular] + trans-4-hydroxy-L-proline [cytosol] => alanine [cytosol] + Na+ [cytosol] + trans-4-hydroxy-L-proline [extracellular]. Transport of Hydroxy-Proline, encoded by SLC1A4. PMID 14502423, 17475673.
- chloride [extracellular] + HCO3- [cytosol] => chloride [cytosol] + HCO3- [extracellular]. HMR_6525, encoded by CELSR3 or SLC4A3 or SLC4A2.
- 3alpha,12alpha-dihydroxy-5beta-cholanate [cytosol] + HCO3- [extracellular] <=> HCO3- [cytosol] + 3alpha,12alpha-dihydroxy-5beta-cholanate [extracellular]. Transport of Deoxycholate, Antiport with Bicarbonate, no gene assigned. PMID 9334206.
- HCO3- [cytosol] + sulfate [extracellular] => HCO3- [extracellular] + sulfate [cytosol]. HMR_1914, encoded by SLC26A2 or SLC26A11. PMID 12759755.
- HCO3- [extracellular] + taurodeoxycholate [cytosol] <=> HCO3- [cytosol] + taurodeoxycholate [extracellular]. Transport of Taurodeoxycholate, Antiport with Bicarbonate, no gene assigned. PMID 9334206.
- 2 HCO3- [cytosol] + sulfate [extracellular] => 2 HCO3- [extracellular] + sulfate [cytosol]. HMR_4946, encoded by SLC26A2 or SLC26A11. PMID 12759755.
- HCO3- [extracellular] + 5beta-cholestane-3alpha,7alpha,12alpha,24s,25-pentol [cytosol] <=> HCO3- [cytosol] + 5beta-cholestane-3alpha,7alpha,12alpha,24s,25-pentol [extracellular]. Transport of 5Beta-Cholestane-3Alpha, 7Alpha, 12Alpha, 24S, 25-Pentol, Atiport with Bicarbonate, no gene assigned. PMID 9334206.
- HCO3- [cytosol] + Na+ [cytosol] => HCO3- [extracellular] + Na+ [extracellular]. HMR_5432, encoded by SLC4A7.
- HCO3- [cytosol] + 12-Dehydrocholic acid; 12-Oxodeoxycholic acid; 12oxo-3alpha,7alpha-Dihydroxy-5beta-cholan-24-oic acid [extracellular] <=> HCO3- [extracellular] + 12-Dehydrocholic acid; 12-Oxodeoxycholic acid; 12oxo-3alpha,7alpha-Dihydroxy-5beta-cholan-24-oic acid [cytosol]. 12-Dehydrocholic acid transport via bicarbonate countertransport, encoded by SLC51A. PMID 25210150, 26579438.
- ATP [cytosol] + H2O [cytosol] + 12-Dehydrocholic acid; 12-Oxodeoxycholic acid; 12oxo-3alpha,7alpha-Dihydroxy-5beta-cholan-24-oic acid [cytosol] => ADP [cytosol] + H+ [cytosol] + Pi [cytosol] + 12-Dehydrocholic acid; 12-Oxodeoxycholic acid; 12oxo-3alpha,7alpha-Dihydroxy-5beta-cholan-24-oic acid [extracellular]. 12-Dehydrocholic acid ABC bile acid transporter, encoded by ABCC3 or ABCC4. PMID 25210150, 26579438, 23506869.
- HCO3- [cytosol] + 3-Dehydrochenodeoxychollyc acid; 7oxo-3alpha-hydroxy-5beta-cholan-24-oic acid [extracellular] <=> HCO3- [extracellular] + 3-Dehydrochenodeoxychollyc acid; 7oxo-3alpha-hydroxy-5beta-cholan-24-oic acid [cytosol]. 3-Dehydrochenodeoxycholic acid transport via bicarbonate countertransport, encoded by SLC51A. PMID 25210150, 26579438.
- ATP [cytosol] + H2O [cytosol] + 3-Dehydrochenodeoxychollyc acid; 7oxo-3alpha-hydroxy-5beta-cholan-24-oic acid [cytosol] => ADP [cytosol] + H+ [cytosol] + Pi [cytosol] + 3-Dehydrochenodeoxychollyc acid; 7oxo-3alpha-hydroxy-5beta-cholan-24-oic acid [extracellular]. 3-Dehydrochenodeoxycholic acid ABC bile acid transporter, encoded by ABCC3 or ABCC4. PMID 25210150, 26579438, 23506869.
- HCO3- [cytosol] + 3-Dehydrocholic acid; 3oxo-7alpha,12alpha-Dihydroxy-5beta-cholan-24-oic acid [extracellular] <=> HCO3- [extracellular] + 3-Dehydrocholic acid; 3oxo-7alpha,12alpha-Dihydroxy-5beta-cholan-24-oic acid [cytosol]. 3-Dehydrocholic acid  transport via bicarbonate countertransport, encoded by SLC51A. PMID 25210150, 26579438.
- ATP [cytosol] + H2O [cytosol] + 3-Dehydrocholic acid; 3oxo-7alpha,12alpha-Dihydroxy-5beta-cholan-24-oic acid [cytosol] => ADP [cytosol] + H+ [cytosol] + Pi [cytosol] + 3-Dehydrocholic acid; 3oxo-7alpha,12alpha-Dihydroxy-5beta-cholan-24-oic acid [extracellular]. 3-Dehydrocholic acid  ABC bile acid transporter, encoded by ABCC3 or ABCC4. PMID 25210150, 26579438, 23506869.
- HCO3- [cytosol] + 3-dehydro-Deoxycholate [extracellular] <=> HCO3- [extracellular] + 3-dehydro-Deoxycholate [cytosol]. 3-dehydro-deoxycholic acid transport via bicarbonate countertransport, encoded by SLC51A. PMID 25210150, 26579438.
- ATP [cytosol] + H2O [cytosol] + 3-dehydro-Deoxycholate [cytosol] => ADP [cytosol] + H+ [cytosol] + Pi [cytosol] + 3-dehydro-Deoxycholate [extracellular]. 3-dehydro-deoxycholic acid ABC bile acid transporter, encoded by ABCC3. PMID 25210150, 26579438.
- HCO3- [cytosol] + 3-dehydro-Lithocholate [extracellular] <=> HCO3- [extracellular] + 3-dehydro-Lithocholate [cytosol]. 3-dehydro-lithocholic acid transport via bicarbonate countertransport, encoded by SLC51A. PMID 25210150, 26579438.
- ATP [cytosol] + H2O [cytosol] + 3-dehydro-Lithocholate [cytosol] => ADP [cytosol] + H+ [cytosol] + Pi [cytosol] + 3-dehydro-Lithocholate [extracellular]. 3-dehydro-lithocholic acid ABC bile acid transporter, encoded by ABCC3. PMID 25210150, 26579438.
- HCO3- [cytosol] + 7-Dehydrochenodeoxycholic acid; 7oxo-3alpha-hydroxy-5beta-cholan-24-oic acid [extracellular] <=> HCO3- [extracellular] + 7-Dehydrochenodeoxycholic acid; 7oxo-3alpha-hydroxy-5beta-cholan-24-oic acid [cytosol]. 7-Dehydrochenodeoxycholic acid transport via bicarbonate countertransport, encoded by SLC51A. PMID 25210150, 26579438.
- ATP [cytosol] + H2O [cytosol] + 7-Dehydrochenodeoxycholic acid; 7oxo-3alpha-hydroxy-5beta-cholan-24-oic acid [cytosol] => ADP [cytosol] + H+ [cytosol] + Pi [cytosol] + 7-Dehydrochenodeoxycholic acid; 7oxo-3alpha-hydroxy-5beta-cholan-24-oic acid [extracellular]. 7-Dehydrochenodeoxycholic acid ABC bile acid transporter, encoded by ABCC3 or ABCC4. PMID 25210150, 26579438, 23506869.
- HCO3- [cytosol] + 7-Dehydrocholic acid; 7-Oxodeoxycholic acid; 7oxo-3alpha,12alpha-Dihydroxy-5beta-cholan-24-oic acid [extracellular] <=> HCO3- [extracellular] + 7-Dehydrocholic acid; 7-Oxodeoxycholic acid; 7oxo-3alpha,12alpha-Dihydroxy-5beta-cholan-24-oic acid [cytosol]. 7-Dehydrocholic acid transport via bicarbonate countertransport, encoded by SLC51A. PMID 25210150, 26579438.
- ATP [cytosol] + H2O [cytosol] + 7-Dehydrocholic acid; 7-Oxodeoxycholic acid; 7oxo-3alpha,12alpha-Dihydroxy-5beta-cholan-24-oic acid [cytosol] => ADP [cytosol] + H+ [cytosol] + Pi [cytosol] + 7-Dehydrocholic acid; 7-Oxodeoxycholic acid; 7oxo-3alpha,12alpha-Dihydroxy-5beta-cholan-24-oic acid [extracellular]. 7-Dehydrocholic acid ABC bile acid transporter, encoded by ABCC3 or ABCC4. PMID 25210150, 26579438, 23506869.
- HCO3- [cytosol] + Cholic acid 3-sulfate [extracellular] <=> HCO3- [extracellular] + Cholic acid 3-sulfate [cytosol]. Cholic acid 3-sulfate transport via bicarbonate countertransport, encoded by SLCO1B3. PMID 19131563.
- ATP [cytosol] + H2O [cytosol] + Cholic acid 3-sulfate [cytosol] => ADP [cytosol] + H+ [cytosol] + Pi [cytosol] + Cholic acid 3-sulfate [extracellular]. Cholic acid 3-sulfate ABC bile acid transporter, encoded by ABCC3 or ABCC4. PMID 19131563, 25210150.
- HCO3- [cytosol] + Coprostanol [extracellular] <=> HCO3- [extracellular] + Coprostanol [cytosol]. Coprostanol transport via bicarbonate countertransport, encoded by SLC51A. PMID 25210150, 26579438.
- ATP [cytosol] + H2O [cytosol] + Coprostanol [cytosol] => ADP [cytosol] + H+ [cytosol] + Pi [cytosol] + Coprostanol [extracellular]. Coprostanol ABC bile acid transporter, encoded by ABCC3 or ABCC4. PMID 25210150, 26579438, 23506869.
- HCO3- [cytosol] + Deoxycholic acid 3-sulfate [extracellular] <=> HCO3- [extracellular] + Deoxycholic acid 3-sulfate [cytosol]. Deoxycholic acid 3-sulfate transport via bicarbonate countertransport, encoded by SLCO1B3. PMID 19131563.
- ATP [cytosol] + H2O [cytosol] + Deoxycholic acid 3-sulfate [cytosol] => ADP [cytosol] + H+ [cytosol] + Pi [cytosol] + Deoxycholic acid 3-sulfate [extracellular]. Deoxycholic acid 3-sulfate ABC bile acid transporter, encoded by ABCC3 or ABCC4. PMID 19131563, 25210150.
- HCO3- [cytosol] + Glycocholic acid 3-sulfate [extracellular] <=> HCO3- [extracellular] + Glycocholic acid 3-sulfate [cytosol]. Glycocholic acid 3-sulfate transport via bicarbonate countertransport, encoded by SLCO1B3. PMID 19131563.
- ATP [cytosol] + H2O [cytosol] + Glycocholic acid 3-sulfate [cytosol] => ADP [cytosol] + H+ [cytosol] + Pi [cytosol] + Glycocholic acid 3-sulfate [extracellular]. Glycocholic acid 3-sulfate ABC bile acid transporter, encoded by ABCC3 or ABCC4. PMID 19131563, 25210150.
- HCO3- [cytosol] + Glycochenodeoxycholic acid 3-sulfate [extracellular] <=> HCO3- [extracellular] + Glycochenodeoxycholic acid 3-sulfate [cytosol]. Glycochenodeoxycholic acid 3-sulfate via bicarbonate countertransport, encoded by SLCO1B3. PMID 19131563.
- ATP [cytosol] + H2O [cytosol] + Glycochenodeoxycholic acid 3-sulfate [cytosol] => ADP [cytosol] + H+ [cytosol] + Pi [cytosol] + Glycochenodeoxycholic acid 3-sulfate [extracellular]. Glycochenodeoxycholic acid 3-sulfate ABC bile acid transporter, encoded by ABCC3 or ABCC4. PMID 19131563, 25210150.
- HCO3- [cytosol] + Glycodeoxycholic acid 3-sulfate [extracellular] <=> HCO3- [extracellular] + Glycodeoxycholic acid 3-sulfate [cytosol]. Glycodeoxycholic acid 3-sulfate via bicarbonate countertransport, encoded by SLCO1B3. PMID 19131563.
- ATP [cytosol] + H2O [cytosol] + Glycodeoxycholic acid 3-sulfate [cytosol] => ADP [cytosol] + H+ [cytosol] + Pi [cytosol] + Glycodeoxycholic acid 3-sulfate [extracellular]. Glycodeoxycholic acid 3-sulfate ABC bile acid transporter, encoded by ABCC3 or ABCC4. PMID 19131563, 25210150.
- HCO3- [cytosol] + Glycoursodeoxycholic acid 3-sulfate [extracellular] <=> HCO3- [extracellular] + Glycoursodeoxycholic acid 3-sulfate [cytosol]. Glycoursodeoxycholic acid 3-sulfate via bicarbonate countertransport, encoded by SLCO1B3. PMID 19131563.
- ATP [cytosol] + H2O [cytosol] + Glycoursodeoxycholic acid 3-sulfate [cytosol] => ADP [cytosol] + H+ [cytosol] + Pi [cytosol] + Glycoursodeoxycholic acid 3-sulfate [extracellular]. Glycoursodeoxycholic acid 3-sulfate ABC bile acid transporter, encoded by ABCC3 or ABCC4. PMID 19131563, 25210150.
- HCO3- [cytosol] + Hyocholic acid; gamma-Muricholate [extracellular] <=> HCO3- [extracellular] + Hyocholic acid; gamma-Muricholate [cytosol]. hyocholic acid transport via bicarbonate countertransport, encoded by SLC51A. PMID 25210150, 26579438.
- ATP [cytosol] + H2O [cytosol] + Hyocholic acid; gamma-Muricholate [cytosol] => ADP [cytosol] + H+ [cytosol] + Pi [cytosol] + Hyocholic acid; gamma-Muricholate [extracellular]. hyocholic acid ABC bile acid transporter, encoded by ABCC3. PMID 25210150, 26579438.
- HCO3- [cytosol] + Isochenodeoxycholic acid; 3beta,7alpha-Dihydroxy-5beta-cholanic acid [extracellular] <=> HCO3- [extracellular] + Isochenodeoxycholic acid; 3beta,7alpha-Dihydroxy-5beta-cholanic acid [cytosol]. Isochenodeoxycholic acid transport via bicarbonate countertransport, encoded by SLC51A. PMID 25210150, 26579438.
- ATP [cytosol] + H2O [cytosol] + Isochenodeoxycholic acid; 3beta,7alpha-Dihydroxy-5beta-cholanic acid [cytosol] => ADP [cytosol] + H+ [cytosol] + Pi [cytosol] + Isochenodeoxycholic acid; 3beta,7alpha-Dihydroxy-5beta-cholanic acid [extracellular]. Isochenodeoxycholic acid ABC bile acid transporter, encoded by ABCC3 or ABCC4. PMID 25210150, 26579438, 23506869.
- HCO3- [cytosol] + Isochenodeoxycholic acid; 3beta,7alpha,12alpha-Trihydroxy-5beta-cholanic acid [extracellular] <=> HCO3- [extracellular] + Isochenodeoxycholic acid; 3beta,7alpha,12alpha-Trihydroxy-5beta-cholanic acid [cytosol]. Isocholic acid transport via bicarbonate countertransport, encoded by SLC51A. PMID 25210150, 26579438.
- ATP [cytosol] + H2O [cytosol] + Isochenodeoxycholic acid; 3beta,7alpha,12alpha-Trihydroxy-5beta-cholanic acid [cytosol] => ADP [cytosol] + H+ [cytosol] + Pi [cytosol] + Isochenodeoxycholic acid; 3beta,7alpha,12alpha-Trihydroxy-5beta-cholanic acid [extracellular]. Isocholic acid ABC bile acid transporter, encoded by ABCC3 or ABCC4. PMID 25210150, 26579438, 23506869.
- HCO3- [cytosol] + Lithocholic acid 3-sulfate [extracellular] <=> HCO3- [extracellular] + Lithocholic acid 3-sulfate [cytosol]. Lithocholic acid 3-sulfate transport via bicarbonate countertransport, encoded by SLCO1B3. PMID 19131563.
- ATP [cytosol] + H2O [cytosol] + Lithocholic acid 3-sulfate [cytosol] => ADP [cytosol] + H+ [cytosol] + Pi [cytosol] + Lithocholic acid 3-sulfate [extracellular]. Lithocholic acid 3-sulfate ABC bile acid transporter, encoded by ABCC3 or ABCC4. PMID 19131563, 25210150.
- HCO3- [cytosol] + Taurocholic acid 3-sulfate [extracellular] <=> HCO3- [extracellular] + Taurocholic acid 3-sulfate [cytosol]. Taurocholic acid 3-sulfate transport via bicarbonate countertransport, encoded by SLCO1B3. PMID 19131563.
- HCO3- [cytosol] + Taurochenodeoxycholic acid 3-sulfate [extracellular] <=> HCO3- [extracellular] + Taurochenodeoxycholic acid 3-sulfate [cytosol]. Taurochenodeoxycholic acid 3-sulfate transport via bicarbonate countertransport, encoded by SLCO1B3. PMID 19131563.
- HCO3- [cytosol] + Taurodeoxycholic acid 3-sulfate [extracellular] <=> HCO3- [extracellular] + Taurodeoxycholic acid 3-sulfate [cytosol]. Taurodeoxycholic acid 3-sulfate transport via bicarbonate countertransport, encoded by SLCO1B3. PMID 19131563.
- HCO3- [cytosol] + Taurohyocholic acid; N-(3alpha,6alpha,7alpha-Trihydroxy-5beta-cholan-24-oyl)taurine [extracellular] <=> HCO3- [extracellular] + Taurohyocholic acid; N-(3alpha,6alpha,7alpha-Trihydroxy-5beta-cholan-24-oyl)taurine [cytosol]. taurohyocholic acid transport via bicarbonate countertransport, encoded by SLC51A. PMID 25210150, 26579438.
- HCO3- [cytosol] + Tauroursodeoxycholic acid 3-sulfate [extracellular] <=> HCO3- [extracellular] + Tauroursodeoxycholic acid 3-sulfate [cytosol]. Tauroursodeoxycholic acid 3-sulfate transport via bicarbonate countertransport, encoded by SLCO1B3. PMID 19131563.
- HCO3- [cytosol] + Ursocholic acid; 3alpha,7beta,12alpha-Trihydroxy-5beta-cholan-24-oic acid; 3alpha,7beta,12alpha-Trihydroxy-5beta-cholanic acid; 7beta-Hydroxyisocholic acid; 7-Epicholic acid [extracellular] <=> HCO3- [extracellular] + Ursocholic acid; 3alpha,7beta,12alpha-Trihydroxy-5beta-cholan-24-oic acid; 3alpha,7beta,12alpha-Trihydroxy-5beta-cholanic acid; 7beta-Hydroxyisocholic acid; 7-Epicholic acid [cytosol]. Ursocholic acid transport via bicarbonate countertransport, encoded by SLC51A. PMID 25210150, 26579438.
- HCO3- [cytosol] + Ursodeoxycholic acid 3-sulfate [extracellular] <=> HCO3- [extracellular] + Ursodeoxycholic acid 3-sulfate [cytosol]. Ursodeoxycholic acid 3-sulfate transport via bicarbonate countertransport, encoded by SLCO1B3. PMID 19131563.
- HCO3- [cytosol] + ursodeoxycholate [extracellular] <=> HCO3- [extracellular] + ursodeoxycholate [cytosol]. Ursodeoxycholic acid transport via bicarbonate countertransport, encoded by SLC51A. PMID 25210150, 26579438.
- ATP [cytosol] + H2O [cytosol] + ursodeoxycholate [cytosol] => ADP [cytosol] + H+ [cytosol] + Pi [cytosol] + ursodeoxycholate [extracellular]. Transport of Bile Acid, Ursodeoxycholate, Active Transport, encoded by ABCC3 or ABCC4. PMID 19498215.
- ATP [cytosol] + H2O [cytosol] + Ursodeoxycholic acid 3-sulfate [cytosol] => ADP [cytosol] + H+ [cytosol] + Pi [cytosol] + Ursodeoxycholic acid 3-sulfate [extracellular]. Ursodeoxycholic acid 3-sulfate ABC bile acid transporter, encoded by ABCC3 or ABCC4. PMID 19131563, 25210150.
- ATP [cytosol] + H2O [cytosol] + Ursocholic acid; 3alpha,7beta,12alpha-Trihydroxy-5beta-cholan-24-oic acid; 3alpha,7beta,12alpha-Trihydroxy-5beta-cholanic acid; 7beta-Hydroxyisocholic acid; 7-Epicholic acid [cytosol] => ADP [cytosol] + H+ [cytosol] + Pi [cytosol] + Ursocholic acid; 3alpha,7beta,12alpha-Trihydroxy-5beta-cholan-24-oic acid; 3alpha,7beta,12alpha-Trihydroxy-5beta-cholanic acid; 7beta-Hydroxyisocholic acid; 7-Epicholic acid [extracellular]. Ursocholic acid ABC bile acid transporter, encoded by ABCC3 or ABCC4. PMID 25210150, 26579438, 23506869.
- ATP [cytosol] + H2O [cytosol] + Tauroursodeoxycholic acid 3-sulfate [cytosol] => ADP [cytosol] + H+ [cytosol] + Pi [cytosol] + Tauroursodeoxycholic acid 3-sulfate [extracellular]. Tauroursodeoxycholic acid 3-sulfate ABC bile acid transporter, encoded by ABCC3 or ABCC4. PMID 19131563, 25210150.
- ATP [cytosol] + H2O [cytosol] + Taurohyocholic acid; N-(3alpha,6alpha,7alpha-Trihydroxy-5beta-cholan-24-oyl)taurine [cytosol] => ADP [cytosol] + H+ [cytosol] + Pi [cytosol] + Taurohyocholic acid; N-(3alpha,6alpha,7alpha-Trihydroxy-5beta-cholan-24-oyl)taurine [extracellular]. taurohyocholic acid ABC bile acid transporter, encoded by ABCC3. PMID 25210150, 26579438.
- ATP [cytosol] + H2O [cytosol] + Taurodeoxycholic acid 3-sulfate [cytosol] => ADP [cytosol] + H+ [cytosol] + Pi [cytosol] + Taurodeoxycholic acid 3-sulfate [extracellular]. Taurodeoxycholic acid 3-sulfate ABC bile acid transporter, encoded by ABCC3 or ABCC4. PMID 19131563, 25210150.
- ATP [cytosol] + H2O [cytosol] + Taurochenodeoxycholic acid 3-sulfate [cytosol] => ADP [cytosol] + H+ [cytosol] + Pi [cytosol] + Taurochenodeoxycholic acid 3-sulfate [extracellular]. Taurochenodeoxycholic acid 3-sulfate ABC bile acid transporter, encoded by ABCC3 or ABCC4. PMID 19131563, 25210150.
- ATP [cytosol] + H2O [cytosol] + Taurocholic acid 3-sulfate [cytosol] => ADP [cytosol] + H+ [cytosol] + Pi [cytosol] + Taurocholic acid 3-sulfate [extracellular]. Taurocholic acid 3-sulfate ABC bile acid transporter, encoded by ABCC3 or ABCC4. PMID 19131563, 25210150.
- HCO3- [cytosol] + 2 Na+ [cytosol] => HCO3- [extracellular] + 2 Na+ [extracellular]. HMR_5448, encoded by SLC4A4. PMID 14722772.
- HCO3- [cytosol] + prostaglandin E2 [extracellular] => HCO3- [extracellular] + prostaglandin E2 [cytosol]. HMR_6101, encoded by SLCO2A1 or SLCO3A1.
- ATP [cytosol] + H2O [cytosol] + prostaglandin E2 [cytosol] => ADP [cytosol] + Pi [cytosol] + prostaglandin E2 [extracellular]. HMR_8935, encoded by ABCC4.
- prostaglandin E2 [extracellular] => prostaglandin E2 [cytosol]. HMR_6246, encoded by SLCO2A1 or SLCO3A1. PMID 12883891, 12856180, 11023036, 1554704, 18021224, 4553030, 793184, 8725559, 8781017, 12739169.
- ATP [cytosol] + H2O [cytosol] + prostaglandin E2 [cytosol] => ADP [cytosol] + H+ [cytosol] + Pi [cytosol] + prostaglandin E2 [extracellular]. Prostaglandine E2 Transport (ATP-Dependent), encoded by ABCC4. PMID 11447229, 12637526, 12835412.
- estrone 3-sulfate [extracellular] + HCO3- [cytosol] => estrone 3-sulfate [cytosol] + HCO3- [extracellular]. HMR_6129, encoded by SLCO3A1.
- 2 chloride [extracellular] + HCO3- [cytosol] => 2 chloride [cytosol] + HCO3- [extracellular]. HMR_6532, encoded by SLC4A8 or SLC26A6.
- chloride [extracellular] + 2 HCO3- [cytosol] => chloride [cytosol] + 2 HCO3- [extracellular]. HMR_6534, encoded by SLC26A2.
- estradiol-17beta 3-glucuronide [extracellular] + HCO3- [cytosol] => estradiol-17beta 3-glucuronide [cytosol] + HCO3- [extracellular]. HMR_7651, encoded by SLCO1B3.
- ATP [cytosol] + estradiol-17beta 3-glucuronide [cytosol] + H2O [cytosol] => ADP [cytosol] + estradiol-17beta 3-glucuronide [extracellular] + Pi [cytosol]. HMR_7650, encoded by ABCC4.
- ATP [cytosol] + estradiol-17beta 3-glucuronide [cytosol] + H2O [cytosol] => ADP [cytosol] + estradiol-17beta 3-glucuronide [extracellular] + H+ [cytosol] + Pi [cytosol]. 17-Beta-D-Glucuronide Transport (ATP-Dependent), encoded by ABCC4. PMID 11447229, 12637526, 12835412.
- 2 HCO3- [cytosol] + oxalate [extracellular] => 2 HCO3- [extracellular] + oxalate [cytosol]. HMR_7902, encoded by SLC26A2.
- 2 chloride [extracellular] + oxalate [cytosol] => 2 chloride [cytosol] + oxalate [extracellular]. HMR_6531, encoded by SLC26A6.